Path2Models BMID000000140512: Thiamine metabolism
Organism: Natrialba magadii (strain ATCC 43099 / DSM 3394 / NCIMB 2190 / MS3)
10 reactions and 12 genes.
The model assigns no subsystems; reactions are grouped by the KEGG pathway of their KEGG reaction, so a group may be only a fragment of its pathway. Arrows are two-way because the pipeline did not curate directions.

1. Thiamin hydrolase, EC 3.5.99.2
   H2O + Thiamine <-> H(+) + 4-amino-5-hydroxymethyl-2-methylpyrimidine + 5-(2-hydroxyethyl)-4-methylthiazole  (intracellular)
   Genes: tenA

2. R03472
   4-amino-5-hydroxymethyl-2-methylpyrimidine <-> 5-amino-1-(5-phosphonato-D-ribosyl)imidazol-3-ium  (intracellular)
   Genes: thiC

3. ATP:4-amino-5-hydroxymethyl-2-methylpyrimidine 5-phosphotransferase, EC 2.7.1.49
   H(+) + ADP + 4-amino-2-methyl-5-phosphonatomethylpyrimidine(2-) <-> ATP + 4-amino-5-hydroxymethyl-2-methylpyrimidine  (intracellular)
   Genes: thiD or MetaCyc_GJAP_1300_MONOMER

4. ATP:4-methyl-5-(2-hydroxyethyl)-thiazole 2-phosphotransferase, EC 2.7.1.50
   H(+) + ADP + 4-methyl-5-(2-phosphonatooxyethyl)thiazole(2-) <-> ATP + 5-(2-hydroxyethyl)-4-methylthiazole  (intracellular)
   Genes: thiM or MetaCyc_GJAP_1837_MONOMER

5. L-cysteine:[ThiI] sulfurtransferase, EC 2.8.1.7
   L-cysteine zwitterion + [Enzyme]-cysteine <-> L-alanine zwitterion + [Enzyme]-S-sulfanylcysteine  (intracellular)
   Genes: NMAG_RS08820

6. R07461
   [Enzyme]-S-sulfanylcysteine + C15813 <-> C15814  (intracellular)
   Genes: NMAG_RS16745

7. ATP:4-amino-2-methyl-5-phosphomethylpyrimidine phosphotransferase, EC 2.7.4.7
   2-Methyl-4-amino-5-hydroxymethylpyrimidine diphosphate + ADP <-> ATP + 4-amino-2-methyl-5-phosphonatomethylpyrimidine(2-)  (intracellular)
   Genes: thiD or MetaCyc_GJAP_1300_MONOMER

8. 2-methyl-4-amino-5-hydroxymethylpyrimidine-diphosphate:4-methyl-5-(2-phosphoethyl)-thiazole 2-methyl-4-aminopyridine-5-methenyltransferase, EC 2.5.1.3
   H(+) + 2-Methyl-4-amino-5-hydroxymethylpyrimidine diphosphate + 4-methyl-5-(2-phosphonatooxyethyl)thiazole(2-) <-> diphosphate(3-) + thiamine(1+) monophosphate(2-)  (intracellular)
   Genes: thiE or MetaCyc_GJAP_1838_MONOMER

9. ATP:thiamin-phosphate phosphotransferase, EC 2.7.4.16
   ATP + thiamine(1+) monophosphate(2-) <-> ADP + Thiamine diphosphate  (intracellular)
   Genes: thiL or MetaCyc_GJAP_1535_MONOMER

10. Thiamin diphosphate phosphohydrolase, EC 3.6.1.15
   H2O + Thiamine diphosphate <-> H(+) + thiamine(1+) monophosphate(2-) + phosphate  (intracellular)
   Genes: thiL